Pathway: Vitamin B6 metabolism - Diaphorobacter sp. JS3050
KEGG pathway dij00750
Organism: Diaphorobacter sp. JS3050 (Prokaryotes > Bacteria > Betaproteobacteria > Diaphorobacter)
Genes are placed on KEGG's reference pathway by orthology. The organism may not use every step.
Only part of this genome's gene assignments is listed here.
Class: Metabolism > Metabolism of cofactors and vitamins

[Pyridoxal phosphate biosynthesis, erythrose-4P => pyridoxal-P (module M00124, partly present)]
1. D-Erythrose 4-phosphate <=> 4-Phospho-D-erythronate. Reaction R01825.
2. 4-Phospho-D-erythronate <=> 2-Oxo-3-hydroxy-4-phosphobutanoate. Reaction R04210.
3. 2-Oxo-3-hydroxy-4-phosphobutanoate <=> O-Phospho-4-hydroxy-L-threonine. O-Phospho-4-hydroxy-L-threonine + 2-Oxoglutarate <=> 2-Oxo-3-hydroxy-4-phosphobutanoate + L-Glutamate (R05085, EC 2.6.1.52). Catalysed by phosphoserine aminotransferase: serC (HND92_07690).
4. O-Phospho-4-hydroxy-L-threonine => 2-Amino-3-oxo-4-phosphonooxybutyrate. O-Phospho-4-hydroxy-L-threonine + NAD+ <=> 2-Amino-3-oxo-4-phosphonooxybutyrate + NADH + H+ (R05681, EC 1.1.1.262). Catalysed by 4-hydroxythreonine-4-phosphate dehydrogenase: pdxA (HND92_05100).
5. 2-Amino-3-oxo-4-phosphonooxybutyrate => 3-Amino-2-oxopropyl phosphate. 2-Amino-3-oxo-4-phosphonooxybutyrate <=> 3-Amino-2-oxopropyl phosphate + CO2 (R07406, EC 1.1.1.262). Catalysed by 4-hydroxythreonine-4-phosphate dehydrogenase: pdxA.
6. 3-Amino-2-oxopropyl phosphate => Pyridoxine phosphate. Reaction R05838.
7. Pyridoxine phosphate => Pyridoxal phosphate. Pyridoxine phosphate + Oxygen <=> Hydrogen peroxide + Pyridoxal phosphate (R00278, EC 1.4.3.5). Catalysed by pyridoxamine 5'-phosphate oxidase: pdxH (HND92_09365).

[Further reactions]
* Pyridoxine <=> Pyridoxal. Pyridoxine + Oxygen <=> Pyridoxal + Hydrogen peroxide (R01711, EC 1.4.3.5). Catalysed by pyridoxamine 5'-phosphate oxidase: pdxH.
* Pyridoxamine phosphate => Pyridoxal phosphate. Pyridoxamine phosphate + H2O + Oxygen <=> Pyridoxal phosphate + Ammonia + Hydrogen peroxide (R00277, EC 1.4.3.5). Catalysed by pyridoxamine 5'-phosphate oxidase: pdxH.
* Pyridoxamine <=> Pyridoxal. Pyridoxamine + H2O + Oxygen <=> Pyridoxal + Ammonia + Hydrogen peroxide (R01710, EC 1.4.3.5). Catalysed by pyridoxamine 5'-phosphate oxidase: pdxH.
